Pathway: Nitrogen metabolism - Rickettsia prowazekii GvV257
KEGG pathway rpg00910
Organism: Rickettsia prowazekii GvV257 (Prokaryotes > Bacteria > Alphaproteobacteria > Rickettsia)
Projected from a reference pathway through KEGG orthologs, so not all of it need apply to this organism.
Class: Metabolism > Energy metabolism

The biological process of the nitrogen cycle is a complex interplay among different microorganisms catalyzing different reactions, where nitrogen is found in various oxidation states ranging from +5 in nitrate to -3 in ammonia. The core nitrogen cycle involves four reduction pathways and two oxidation pathways. Nitrogen fixation is the process of reducing atmospheric molecular nitrogen to ammonia, a biologically useful reduced form incorporated into amino acids and other vital compounds. The ability of fixing atmospheric nitrogen by the nitrogenase enzyme complex is present in restricted prokaryotes (diazotrophs). The other reduction pathways are assimilatory nitrate reduction and dissimilatory nitrate reduction both for conversion to ammonia, and denitrification. Denitrification is a respiration in which nitrate or nitrite is reduced as a terminal electron acceptor under low oxygen or anoxic conditions, producing gaseous nitrogen compounds (N2, NO and N2O) to the atmosphere. The two oxidation pathways are nitrification and anaerobic ammonium oxidation (anammox). Nitrification is the oxidation of ammonia (NH3) with oxygen into nitrite followed by the oxidation of nitrite into nitrate. The first step is performed by ammonia-oxidizing microorganisms (e.g., Nitrosomonas and Nitrosococcus) and the second step by nitrite-oxidizing microorganisms (e.g., Nitrobacter). Anammox is a biochemical process of oxidizing ammonium (NH4+) into dinitrogen gas (N2) using nitrite as an electron acceptor. It occurs in the anammoxosome, a membrane bound compartment inside the cytoplasm, of anammox bacteria (e.g., Planctomycetes).

## Reactions
- Ammonia => L-Glutamine. ATP + L-Glutamate + Ammonia <=> ADP + Orthophosphate + L-Glutamine (R00253, EC 6.3.1.2). Catalysed by glutamine synthetase: MA5_03750.
- L-Glutamate <=> Ammonia. L-Glutamate + NAD+ + H2O <=> 2-Oxoglutarate + Ammonia + NADH + H+ (R00243, EC 1.4.1.2). Catalysed by glutamate dehydrogenase: MA5_00755.
